PJ (cumbof/muODE): succinate to cytochrome bd oxidase electron transfer
Organism: an organism or community that the file does not name
7 reactions and 1 gene.

- Fumarate + Menaquinol 8 => Succinate + Menaquinone 8 in the cytosol. fumarate reductase (EC 1.3.5.1), encoded by CP102285_1_3181.
- Succinate + Ubiquinone-8 => Fumarate + Ubiquinol-8 in the cytosol. fumarate reductase complex (i.e. FRD, involved in anaerobic respiration, repressed in aerobic respiration) (EC 1.3.5.1), encoded by CP102285_1_3181.
- Fumarate + 2-Demethylmenaquinol 8 => Succinate + 2-Demethylmenaquinone 8 in the cytosol. fumarate reductase (EC 1.3.5.1), encoded by CP102285_1_3181.
- Succinate + Ubiquinone-6 => Fumarate + Ubiquinol-6 in the cytosol. Succinic dehydrogenase (EC 1.3.5.1), encoded by CP102285_1_3181.
- Fumarate + Menaquinol6 => Succinate + Menaquinone6 in the cytosol. fumarate reductase (EC 1.3.5.1), encoded by CP102285_1_3181.
- Fumarate [cytosol] + mql7 [extracellular space] <=> Succinate [cytosol] + Menaquinone 7 [extracellular space]. succinate dehydrogenase (menaquinol 7:0 proton) (EC 1.3.5.1), encoded by CP102285_1_3181.
- Fumarate [cytosol] + methymenaquinol 7 [extracellular space] => Succinate [cytosol] + methylmenaquinone 7 [extracellular space]. succinate dehydrogenase (methylmenaquinol 7: 0proton) (EC 1.3.5.1), encoded by CP102285_1_3181.